Phospholipid Metabolism;Utilization of phospholipids in an organism or community that the file does not name
Subsystem of pcyn (Chenmengpin/computational-biology), a genome-scale metabolic model of an organism or community that the file does not name. It holds 8 reactions and 5 genes.

- H2O + lysophosphatidylcholine(plasmodium,C16:0) → sn-Glycero-3-phosphocholine + H+ + Hexadecanoate(n-C16:0) in the cytosol. lysophospholipase(lysophosphatidylcholine,C16:0), encoded by PCYB_002250 or PCYB_011680 or PCYB_104230 or PCYB_104230 or PCYB_104230 or PCYB_011690 or PCYB_053800.
- H2O + lysophosphatidylcholine(plasmodium,C18:1) → sn-Glycero-3-phosphocholine + H+ + octadecenoate(n-C18:1) in the cytosol. lysophospholipase(C18:1), encoded by PCYB_002250 or PCYB_011680 or PCYB_104230 or PCYB_104230 or PCYB_104230 or PCYB_011690 or PCYB_053800.
- H2O + lysophosphatidylcholine(plasmodium,C18:2) → sn-Glycero-3-phosphocholine + H+ + linoleicacid(allcisC18:2)n-6 in the cytosol. lysophospholipase(C18:w), encoded by PCYB_002250 or PCYB_011680 or PCYB_104230 or PCYB_104230 or PCYB_104230 or PCYB_011690 or PCYB_053800.
- H2O + lysophosphatidylcholine(plasmodium,C20:4) → arachidonicacid + sn-Glycero-3-phosphocholine + H+ in the cytosol. lysophospholipase(C20:4), encoded by PCYB_002250 or PCYB_011680 or PCYB_104230 or PCYB_104230 or PCYB_104230 or PCYB_011690 or PCYB_053800.
- H2O + lysophosphatidylethanolamine(plasmodium,C16:0) → sn-Glycero-3-phosphoethanolamine + H+ + Hexadecanoate(n-C16:0) in the cytosol. lysophospholipase(lysophosphatidylethanolamine,C16:0), encoded by PCYB_002250 or PCYB_011680 or PCYB_104230 or PCYB_104230 or PCYB_104230 or PCYB_011690 or PCYB_053800.
- H2O + lysophosphatidylethanolamine(plasmodium,C18:1) → sn-Glycero-3-phosphoethanolamine + H+ + octadecenoate(n-C18:1) in the cytosol. lysophospholipase(lysophosphatidylethanolamine,C18:1), encoded by PCYB_002250 or PCYB_011680 or PCYB_104230 or PCYB_104230 or PCYB_104230 or PCYB_011690 or PCYB_053800.
- H2O + lysophosphatidylethanolamine(plasmodium,C18:2) → sn-Glycero-3-phosphoethanolamine + H+ + linoleicacid(allcisC18:2)n-6 in the cytosol. lysophospholipase(lysophosphatidylethanolamine,C18:2), encoded by PCYB_002250 or PCYB_011680 or PCYB_104230 or PCYB_104230 or PCYB_104230 or PCYB_011690 or PCYB_053800.
- H2O + lysophosphatidylethanolamine(plasmodium,C20:4) → arachidonicacid + sn-Glycero-3-phosphoethanolamine + H+ in the cytosol. lysophospholipase(lysophosphatidylethanolamine,C20:4), encoded by PCYB_002250 or PCYB_011680 or PCYB_104230 or PCYB_104230 or PCYB_104230 or PCYB_011690 or PCYB_053800.

Genes: PCYB_002250, PCYB_011680, PCYB_104230, PCYB_011690, PCYB_053800